AGORA2 Lactobacillus casei A2 362: Pyrimidine catabolism
Organism: Lactobacillus casei A2 362
8 reactions and 10 genes.
Reactions are grouped by the subsystem they have in other AGORA2 strains.

1. ATP:2-deoxy-5-hydroxymethylcytidine-5-diphosphate phosphotransferase (2DOHMC5DPT)
   2-Deoxy-5-hydroxymethylcytidine-5-diphosphate + ATP <=> 2-Deoxy-5-hydroxymethylcytidine-5-triphosphate + ADP  (cytoplasm)
   Genes: WP_003563911.1

2. dCMP deaminase irreversible (DCMPDAi)
   dCMP + H2O + H+ => dUMP + Ammonium  (cytoplasm)
   Genes: LCA2362_RS0101380

3. dCTP aminohydrolase (dUMP-forming) (DCTPAH)
   dCTP + 2 H2O => dUMP + Ammonium + Diphosphate  (cytoplasm)
   Genes: WP_003570376.1 or LCA2362_RS0101240

4. Deoxycytidine Deaminase (DCYTD), EC 3.5.4.5
   Deoxycytidine + H2O + H+ => Deoxyuridine + Ammonium  (cytoplasm)
   Genes: WP_003570376.1 or LCA2362_RS0101240 or LCA2362_RS0105560

5. DUTP Diphosphatase (DUTPDP), EC 3.6.1.-, 3.6.1.23, 3.6.1.9
   dUTP + H2O => dUMP + H+ + Diphosphate  (cytoplasm)
   Genes: LCA2362_RS0107870 or WP_003564150.1 or LCA2362_RS0106450

6. Cytidine Deaminase (CYTD), EC 3.5.4.5
   Cytidine + H2O + H+ => Ammonium + Uridine  (cytoplasm)
   Genes: WP_003570376.1 or LCA2362_RS0101240 or LCA2362_RS0105560

7. Pyrimidine-Nucleoside Phosphorylase (Uracil) (PYNP2r), EC 2.4.2.2, 2.4.2.3
   phosphate + Uridine <=> alpha-D-Ribose 1-phosphate + uracil  (cytoplasm)
   Genes: WP_016382505.1 or LCA2362_RS0106095

8. pyrimidine nucleoside phosphorylase cytosine (PYNP1r), EC 2.4.2.2
   cytosine + alpha-D-Ribose 1-phosphate <=> Cytidine + phosphate  (cytoplasm)
   Genes: LCA2362_RS0106095 or WP_016382505.1